Lysine metabolism in Helicobacter pylori Hp P 15
Subsystem of AGORA2 Helicobacter pylori Hp P 15, a genome-scale metabolic model of Helicobacter pylori Hp P 15, version 2.01. It holds 13 reactions and 17 genes.
Reactions are grouped by the subsystem they have in other AGORA2 strains.

reaction | equation | compartment | EC | gene rule | PMID
Lysine biosynthesis AAA pathway 2/AcetylCoA to Lysine | N2-Acetyl-L-aminoadipyl-delta-phosphate + NADPH -> N2-Acetyl-L-aminoadipate semialdehyde + NADP+ + phosphate | cytoplasm | - | AYS72_RS06595 or WP_000860800.1 | -
N2-(D-1-carboxylethyl)-L-lysine:NADP+ oxidoreductase (L-lysine-forming) | H2O + Lysopine + NADP+ <-> H+ + L-lysine + NADPH + Pyruvate | cytoplasm | - | WP_000404519.1 or AYS72_RS06445 | -
lysine decarboxylase | H+ + L-lysine -> 1,5-Diaminopentane + CO2 | cytoplasm | 4.1.1.18 | AYS72_RS02525 or WP_001158544.1 | -
4-hydroxy-tetrahydrodipicolinate synthase | L-Aspartate 4-semialdehyde + Pyruvate <-> 4-hydroxy-tetrahydrodipicolinate + H2O + H+ | cytoplasm | - | 992080.3.796.peg | -
4-hydroxy-tetrahydrodipicolinate reductase | 4-hydroxy-tetrahydrodipicolinate + H+ + NADH <-> H2O + NAD+ + 2,3,4,5-Tetrahydrodipicolinate | cytoplasm | - | 992080.3.853.peg | -
tetrahydrodipicolinate succinylase | H2O + Succinyl-CoA + 2,3,4,5-Tetrahydrodipicolinate -> CoA + N-Succinyl-2-L-amino-6-oxoheptanedioate | cytoplasm | 2.3.1.117 | 992080.3.945.peg | -
succinyldiaminopimelate transaminase | 2-Oxoglutarate + N-Succinyl-LL-2,6-diaminoheptanedioate <-> L-glutamate + N-Succinyl-2-L-amino-6-oxoheptanedioate | cytoplasm | 2.6.1.17 | 992080.3.943_9.peg | -
N6-(L-1,3-Dicarboxypropyl)-L-lysine:NAD+ oxidoreductase | H2O + NAD+ + L-saccharopinate(1-) <-> L-allysine + L-glutamate + H+ + NADH | cytoplasm | - | WP_025445408.1 | -
N-acetyl-L,L-diaminopimelate deacetylase | H2O + N6-Acetyl-LL-2,6-diaminoheptanedioate <-> LL-2,6-Diaminoheptanedioate + Acetate | cytoplasm | 3.5.1.47 | 992080.3.880_17.peg | -
diaminopimelate epimerase | LL-2,6-Diaminoheptanedioate <-> meso-2,6-Diaminoheptanedioate | cytoplasm | 5.1.1.7 | WP_000232378.1 or AYS72_RS04235 | -
diaminopimelate decarboxylase | meso-2,6-Diaminoheptanedioate + H+ -> CO2 + L-lysine | cytoplasm | 4.1.1.20 | 992080.3.792_21.peg | -
succinyl-diaminopimelate desuccinylase | H2O + N-Succinyl-LL-2,6-diaminoheptanedioate -> LL-2,6-Diaminoheptanedioate + Succinate | cytoplasm | 3.5.1.18 | 992080.3.572.peg | -
rxn01421 | 2-oxoadipate(2-) + NAD+ + Ammonium <-> 2-aminomuconate(2-) + H2O + H+ + NADH | cytoplasm | - | WP_001169395.1 | -